A KEGG organism pathway
Organism: Corynebacterium occultum (Prokaryotes > Bacteria > Actinomycetota > Corynebacterium)
Genes are placed on KEGG's reference pathway by orthology. The organism may not use every step.

## Reaction sequence 1
Step 1: Pyruvate => (S)-2-Acetolactate. (S)-2-Acetolactate + CO2 <=> 2 Pyruvate (R00226, EC 2.2.1.6). Catalysed by acetolactate synthase I/II/III large subunit: ilvB (COCCU_06075); acetolactate synthase I/III small subunit: ilvH (COCCU_06080).
Step 2: (S)-2-Acetolactate <=> 3-Hydroxy-3-methyl-2-oxobutanoic acid (R05071, EC 1.1.1.86). Catalysed by ketol-acid reductoisomerase: ilvC (COCCU_06085).
Step 3: 3-Hydroxy-3-methyl-2-oxobutanoic acid => (R)-2,3-Dihydroxy-3-methylbutanoate. (R)-2,3-Dihydroxy-3-methylbutanoate + NADP+ <=> 3-Hydroxy-3-methyl-2-oxobutanoic acid + NADPH + H+ (R04440, EC 1.1.1.86). Catalysed by ketol-acid reductoisomerase: ilvC.
  Alternative to steps 2-3: (S)-2-Acetolactate => (R)-2,3-Dihydroxy-3-methylbutanoate. (R)-2,3-Dihydroxy-3-methylbutanoate + NADP+ <=> (S)-2-Acetolactate + NADPH + H+ (R04439, EC 1.1.1.86). Catalysed by ketol-acid reductoisomerase: ilvC.
Step 4: (R)-2,3-Dihydroxy-3-methylbutanoate => 3-Methyl-2-oxobutanoic acid. (R)-2,3-Dihydroxy-3-methylbutanoate <=> 3-Methyl-2-oxobutanoic acid + H2O (R04441, EC 4.2.1.9). Catalysed by dihydroxy-acid dehydratase: ilvD1 (COCCU_06060), ilvD2 (COCCU_11375).
Step 5: 3-Methyl-2-oxobutanoic acid <=> L-Valine. L-Valine + 2-Oxoglutarate <=> 3-Methyl-2-oxobutanoic acid + L-Glutamate (R01214, EC 2.6.1.42). Catalysed by branched-chain amino acid aminotransferase: ilvE1 (COCCU_09590).
Step 6: New starting compound: 2-Oxobutanoate => (S)-2-Aceto-2-hydroxybutanoate. Pyruvate + 2-Oxobutanoate <=> (S)-2-Aceto-2-hydroxybutanoate + CO2 (R08648, EC 2.2.1.6). Catalysed by acetolactate synthase I/II/III large subunit: ilvB; acetolactate synthase I/III small subunit: ilvH.
Step 7: (S)-2-Aceto-2-hydroxybutanoate <=> (R)-3-Hydroxy-3-methyl-2-oxopentanoate (R05069, EC 1.1.1.86). Catalysed by ketol-acid reductoisomerase: ilvC.
Step 8: (R)-3-Hydroxy-3-methyl-2-oxopentanoate => (R)-2,3-Dihydroxy-3-methylpentanoate. (R)-2,3-Dihydroxy-3-methylpentanoate + NADP+ <=> (R)-3-Hydroxy-3-methyl-2-oxopentanoate + NADPH + H+ (R05068, EC 1.1.1.86). Catalysed by ketol-acid reductoisomerase: ilvC.
Step 9: (R)-2,3-Dihydroxy-3-methylpentanoate => (S)-3-Methyl-2-oxopentanoic acid. (R)-2,3-Dihydroxy-3-methylpentanoate <=> (S)-3-Methyl-2-oxopentanoic acid + H2O (R05070, EC 4.2.1.9). Catalysed by dihydroxy-acid dehydratase: ilvD1, ilvD2.
Step 10: (S)-3-Methyl-2-oxopentanoic acid <=> L-Isoleucine. L-Isoleucine + 2-Oxoglutarate <=> (S)-3-Methyl-2-oxopentanoic acid + L-Glutamate (R02199, EC 2.6.1.42). Catalysed by branched-chain amino acid aminotransferase: ilvE1.

## Reaction sequence 2
Step 1: Oxaloacetate + Acetyl-CoA => Citrate. Citrate + CoA <=> Acetyl-CoA + H2O + Oxaloacetate (R00351, EC 2.3.3.1, 2.3.3.5). Catalysed by citrate synthase: gltA2 (COCCU_03745); 2-methylcitrate synthase: prpC2 (COCCU_03015).
Step 2: Citrate => Isocitrate. Citrate <=> cis-Aconitate + H2O (R01325, EC 4.2.1.3). Catalysed by aconitate hydratase A / 2-methylisocitrate dehydratase: acn (COCCU_07555). Then: Isocitrate <=> cis-Aconitate + H2O (R01900, EC 4.2.1.3). Catalysed by aconitate hydratase A / 2-methylisocitrate dehydratase: acn. Alternatively: Citrate <=> Isocitrate (R01324, EC 4.2.1.3). Catalysed by aconitate hydratase A / 2-methylisocitrate dehydratase: acn.
Step 3: Isocitrate => 2-Oxoglutarate. Isocitrate + NADP+ <=> Oxalosuccinate + NADPH + H+ (R01899, EC 1.1.1.42). Catalysed by isocitrate dehydrogenase: icd (COCCU_02890). Then: Oxalosuccinate <=> 2-Oxoglutarate + CO2 (R00268, EC 1.1.1.42). Catalysed by isocitrate dehydrogenase: icd. Alternatively: Isocitrate + NADP+ <=> 2-Oxoglutarate + CO2 + NADPH + H+ (R00267, EC 1.1.1.42). Catalysed by isocitrate dehydrogenase: icd.

## Reaction sequence 3
Step 1: L-Glutamate => N-Acetyl-L-glutamate. Acetyl-CoA + L-Glutamate <=> CoA + N-Acetyl-L-glutamate (R00259, EC 2.3.1.1). Catalysed by glutamate N-acetyltransferase / amino-acid N-acetyltransferase: argJ (COCCU_06690); N-acetylglutamate synthase: COCCU_12330.
Step 2: N-Acetyl-L-glutamate => N-Acetyl-L-glutamate 5-phosphate. ATP + N-Acetyl-L-glutamate <=> ADP + N-Acetyl-L-glutamate 5-phosphate (R02649, EC 2.7.2.8). Catalysed by acetylglutamate kinase: argB (COCCU_06695).
Step 3: N-Acetyl-L-glutamate 5-phosphate => N-Acetyl-L-glutamate 5-semialdehyde. N-Acetyl-L-glutamate 5-semialdehyde + Orthophosphate + NADP+ <=> N-Acetyl-L-glutamate 5-phosphate + NADPH + H+ (R03443, EC 1.2.1.38). Catalysed by N-acetyl-gamma-glutamyl-phosphate reductase: argC (COCCU_06685).
Step 4: N-Acetyl-L-glutamate 5-semialdehyde => N-Acetylornithine. N-Acetylornithine + 2-Oxoglutarate <=> N-Acetyl-L-glutamate 5-semialdehyde + L-Glutamate (R02283, EC 2.6.1.11). Catalysed by acetylornithine/N-succinyldiaminopimelate aminotransferase: argD (COCCU_06700).
Step 5: N-Acetylornithine => L-Ornithine. N-Acetylornithine + L-Glutamate <=> L-Ornithine + N-Acetyl-L-glutamate (R02282, EC 2.3.1.35). Catalysed by glutamate N-acetyltransferase / amino-acid N-acetyltransferase: argJ.

## Reaction sequence 4
Step 1: 3-Methyl-2-oxobutanoic acid + Acetyl-CoA => alpha-Isopropylmalate. alpha-Isopropylmalate + CoA <=> Acetyl-CoA + 3-Methyl-2-oxobutanoic acid + H2O (R01213, EC 2.3.3.13). Catalysed by 2-isopropylmalate synthase: leuA (COCCU_01430).
Step 2: alpha-Isopropylmalate => (2R,3S)-3-Isopropylmalate. alpha-Isopropylmalate <=> 2-Isopropylmaleate + H2O (R03968, EC 4.2.1.33). Catalysed by 3-isopropylmalate/(R)-2-methylmalate dehydratase large subunit: leuC (COCCU_06285); 3-isopropylmalate/(R)-2-methylmalate dehydratase small subunit: leuD (COCCU_06290). Then: (2R,3S)-3-Isopropylmalate <=> 2-Isopropylmaleate + H2O (R04001, EC 4.2.1.33). Catalysed by 3-isopropylmalate/(R)-2-methylmalate dehydratase large subunit: leuC; 3-isopropylmalate/(R)-2-methylmalate dehydratase small subunit: leuD.
Step 3: (2R,3S)-3-Isopropylmalate => 4-Methyl-2-oxopentanoate. (2R,3S)-3-Isopropylmalate + NAD+ <=> (2S)-2-Isopropyl-3-oxosuccinate + NADH + H+ (R04426, EC 1.1.1.85). Catalysed by 3-isopropylmalate dehydrogenase: leuB (COCCU_06165). Then: 4-Methyl-2-oxopentanoate + CO2 <=> (2S)-2-Isopropyl-3-oxosuccinate (R01652). Non-enzymatic.

## Reaction sequence 5 (genes listed for only part of it)
Step 1: Pyruvate => (R)-2-Methylmalate. Reaction R07399. No gene is listed for this step.
Step 2: (R)-2-Methylmalate => 2-Methylmaleate. (R)-2-Methylmalate <=> 2-Methylmaleate + H2O (R03896, EC 4.2.1.35). Catalysed by 3-isopropylmalate/(R)-2-methylmalate dehydratase large subunit: leuC; 3-isopropylmalate/(R)-2-methylmalate dehydratase small subunit: leuD.
Step 3: 2-Methylmaleate => D-erythro-3-Methylmalate. 2-Methylmaleate + H2O <=> D-erythro-3-Methylmalate (R03898, EC 4.2.1.35). Catalysed by 3-isopropylmalate/(R)-2-methylmalate dehydratase large subunit: leuC; 3-isopropylmalate/(R)-2-methylmalate dehydratase small subunit: leuD.
Step 4: D-erythro-3-Methylmalate => 2-Oxobutanoate. 2-Oxobutanoate + CO2 + NADH + H+ <=> D-erythro-3-Methylmalate + NAD+ (R00994, EC 1.1.1.85). Catalysed by 3-isopropylmalate dehydrogenase: leuB.

## Further reactions
  L-Aspartate => 4-Phospho-L-aspartate. ATP + L-Aspartate <=> ADP + 4-Phospho-L-aspartate (R00480, EC 2.7.2.4). Catalysed by aspartate kinase: lysC (COCCU_01450).
  4-Phospho-L-aspartate => L-Aspartate 4-semialdehyde. L-Aspartate 4-semialdehyde + Orthophosphate + NADP+ <=> 4-Phospho-L-aspartate + NADPH + H+ (R02291, EC 1.2.1.11). Catalysed by aspartate-semialdehyde dehydrogenase: asd (COCCU_01455).
  2-Oxoglutarate <=> L-Glutamate. L-Alanine + 2-Oxoglutarate <=> Pyruvate + L-Glutamate (R00258, EC 2.6.1.2). Catalysed by alanine-synthesizing transaminase: alaA (COCCU_12765).
  2-Oxoglutarate => Succinyl-CoA. 2-Oxoglutarate + CoA + NAD+ <=> Succinyl-CoA + CO2 + NADH + H+ (R08549, EC 1.2.1.105). Catalysed by dihydrolipoyl dehydrogenase: lpd (COCCU_01805); multifunctional 2-oxoglutarate metabolism enzyme: odhA (COCCU_05375).
  2-Oxoadipate => Glutaryl-CoA. 2-Oxoadipate + CoA + NAD+ <=> Glutaryl-CoA + CO2 + NADH + H+ (R01933, EC 1.2.1.-). Catalysed by dihydrolipoyl dehydrogenase: lpd.
  Pyruvate => Acetyl-CoA. Pyruvate + CoA + NAD+ <=> Acetyl-CoA + CO2 + NADH + H+ (R00209, EC 1.2.1.104). Catalysed by pyruvate dehydrogenase E1 component: aceE (COCCU_09875); dihydrolipoyl dehydrogenase: lpd; pyruvate dehydrogenase E2 component (dihydrolipoyllysine-residue acetyltransferase): aceF (COCCU_09605).
  3-Methyl-2-oxobutanoic acid => 2-Methylpropanoyl-CoA. 3-Methyl-2-oxobutanoic acid + CoA + NAD+ <=> 2-Methylpropanoyl-CoA + CO2 + NADH + H+ (R01210, EC 1.2.1.25). Catalysed by dihydrolipoyl dehydrogenase: lpd.
  2-Oxobutanoate <=> (S)-2-Aminobutanoate. (S)-2-Aminobutanoate + 2-Oxoglutarate <=> 2-Oxobutanoate + L-Glutamate (R10991, EC 2.6.1.42). Catalysed by branched-chain amino acid aminotransferase: ilvE1.
  (S)-3-Methyl-2-oxopentanoic acid => (S)-2-Methylbutanoyl-CoA. (S)-3-Methyl-2-oxopentanoic acid + CoA + NAD+ <=> (S)-2-Methylbutanoyl-CoA + CO2 + NADH + H+ (R03171, EC 1.2.1.25). Catalysed by dihydrolipoyl dehydrogenase: lpd.
  alpha-Isopropylmalate => (2R,3S)-3-Isopropylmalate. (2R,3S)-3-Isopropylmalate <=> alpha-Isopropylmalate (R10170, EC 4.2.1.33). Catalysed by 3-isopropylmalate/(R)-2-methylmalate dehydratase large subunit: leuC; 3-isopropylmalate/(R)-2-methylmalate dehydratase small subunit: leuD.
  (2R,3S)-3-Isopropylmalate => 4-Methyl-2-oxopentanoate. (2R,3S)-3-Isopropylmalate + NAD+ <=> 4-Methyl-2-oxopentanoate + CO2 + NADH + H+ (R10052, EC 1.1.1.85). Catalysed by 3-isopropylmalate dehydrogenase: leuB.
  4-Methyl-2-oxopentanoate <=> L-Leucine. L-Leucine + 2-Oxoglutarate <=> 4-Methyl-2-oxopentanoate + L-Glutamate (R01090, EC 2.6.1.42). Catalysed by branched-chain amino acid aminotransferase: ilvE1.
  4-Methyl-2-oxopentanoate => 3-Methylbutanoyl-CoA. 4-Methyl-2-oxopentanoate + CoA + NAD+ <=> 3-Methylbutanoyl-CoA + CO2 + NADH + H+ (R01651, EC 1.2.1.25). Catalysed by dihydrolipoyl dehydrogenase: lpd.
  2-(2'-Methylthio)ethylmalic acid <=> 3-(2'-Methylthio)ethylmalic acid (R08620, EC 4.2.1.170). Catalysed by 3-isopropylmalate/(R)-2-methylmalate dehydratase large subunit: leuC.
  Links 2-Oxo-5-methylthiopentanoic acid and Homomethionine. 2-Oxo-5-methylthiopentanoic acid + L-Amino acid <=> Homomethionine + 2-Oxo acid (R08622, EC 2.6.1.-). Catalysed by branched-chain amino acid aminotransferase: ilvE1.
  2-(3'-Methylthio)propylmalic acid <=> 3-(3'-Methylthio)propylmalic acid (R08624, EC 4.2.1.170). Catalysed by 3-isopropylmalate/(R)-2-methylmalate dehydratase large subunit: leuC.
  Links 2-Oxo-6-methylthiohexanoic acid and Dihomomethionine. 2-Oxo-6-methylthiohexanoic acid + L-Amino acid <=> Dihomomethionine + 2-Oxo acid (R08626, EC 2.6.1.-). Catalysed by branched-chain amino acid aminotransferase: ilvE1.
  2-(4'-Methylthio)butylmalic acid <=> 3-(4'-Methylthio)butylmalic acid (R08628, EC 4.2.1.170). Catalysed by 3-isopropylmalate/(R)-2-methylmalate dehydratase large subunit: leuC.
  2-(5'-Methylthio)pentylmalic acid <=> 3-(5'-Methylthio)pentylmalic acid (R08634, EC 4.2.1.170). Catalysed by 3-isopropylmalate/(R)-2-methylmalate dehydratase large subunit: leuC.
  2-(6'-Methylthio)hexylmalic acid <=> 3-(6'-Methylthio)hexylmalic acid (R08641, EC 4.2.1.170). Catalysed by 3-isopropylmalate/(R)-2-methylmalate dehydratase large subunit: leuC.
  2-(7'-Methylthio)heptylmalic acid <=> 3-(7'-Methylthio)heptylmalic acid (R08645, EC 4.2.1.170). Catalysed by 3-isopropylmalate/(R)-2-methylmalate dehydratase large subunit: leuC.

Name of this pathway: 2-Oxocarboxylic acid metabolism - Corynebacterium occultum
KEGG pathway cok01210
Class: Pathway map

## Modules complete in this genome
  Valine/isoleucine biosynthesis, pyruvate => valine / 2-oxobutanoate => isoleucine (M00019)
  Ornithine biosynthesis, glutamate => ornithine (M00028)
  Citrate cycle, first carbon oxidation, oxaloacetate => 2-oxoglutarate (M00010)
  Citrate cycle, second carbon oxidation, 2-oxoglutarate => oxaloacetate (M00011)
  Leucine biosynthesis, 2-oxoisovalerate => 2-oxoisocaproate (M00432)
  Pyruvate oxidation, pyruvate => acetyl-CoA (M00307)
